output_orthofinder_from_LF82 (PaulineGHG/aucomana): TCA cycle I (prokaryotic)
Organism: an organism or community that the file does not name
9 reactions and 11 genes.

reaction | equation | compartment | EC | gene rule | PMID
Fumarate hydratase class II | (S)-malate <=> H2O + fumarate | cytosol | - | (SF4101) or (SF1634) or (SF1635) | -
Succinate dehydrogenase hydrophobic membrane anchor | an electron-transfer quinone + succinate <=> an electron-transfer quinol + fumarate | cytosol | - | SF0575 | -
Malate dehydrogenase | (S)-malate + NAD+ <=> oxaloacetate + NADH + H+ | cytosol | - | SF3276 | -
Citrate synthase | acetyl-CoA + H2O + oxaloacetate => citrate + CoA + H+ | cytosol | - | SF0577 | -
aconitate hydratase 2 | citrate <=> cis-aconitate + H2O | cytosol | - | (SF1280) or (SF0115) | -
cis-aconitate hydratase | cis-aconitate + H2O <=> D-threo-isocitrate | cytosol | - | (SF1280) or (SF0115) | -
Isocitrate dehydrogenase [NadP] | D-threo-isocitrate + NADP+ <=> 2-oxoglutarate + CO2 + NADPH | cytosol | - | SF1155 | -
2-oxoglutarate dehydrogenase complex | 2-oxoglutarate + CoA + NAD+ => succinyl-CoA + CO2 + NADH | cytosol | - | SF0571 | -
Succinyl-CoA ligase [adP-forming] subunit alpha | succinate + CoA + ATP <=> succinyl-CoA + ADP + phosphate | cytosol | - | SF0568 | -

Genes: SF0571, SF1280, SF0115, SF0577, SF4101, SF1634, SF1635, SF1155, SF3276, SF0575, SF0568